A KEGG organism pathway
Organism: Campylobacter vicugnae (Prokaryotes > Bacteria > Campylobacterota > Campylobacter) (part 3 of 5)
The steps and any description are KEGG's general ones. This genome's genes are matched to them by orthology.

Reaction sequence 38
(8) Succinate <=> Fumarate. Quinone + Succinate <=> Hydroquinone + Fumarate (R02164, EC 1.3.5.1). Catalysed by succinate dehydrogenase flavoprotein subunit: frdA (CVIC12175_1025); succinate dehydrogenase iron-sulfur subunit: frdB (CVIC12175_1026); succinate dehydrogenase subunit C: frdC (CVIC12175_1024).
(9) Fumarate <=> (S)-Malate. (S)-Malate <=> Fumarate + H2O (R01082, EC 4.2.1.2). Catalysed by fumarate hydratase, class II: fumC (CVIC12175_1055).
(10) (S)-Malate <=> Oxaloacetate. (S)-Malate + NAD+ <=> Oxaloacetate + NADH + H+ (R00342, EC 1.1.1.37). Catalysed by malate dehydrogenase: mdh (CVIC12175_0842). Alternatively: (S)-Malate + Quinone <=> Oxaloacetate + Hydroquinone (R00361, EC 1.1.5.4). Catalysed by malate dehydrogenase (quinone): mqo (CVIC12175_1115).

Reaction sequence 39 (genes listed for only part of it)
(1) 5-Phospho-alpha-D-ribose 1-diphosphate + L-Glutamine <=> 5-Phosphoribosylamine. 5-Phosphoribosylamine + Diphosphate + L-Glutamate <=> L-Glutamine + 5-Phospho-alpha-D-ribose 1-diphosphate + H2O (R01072, EC 2.4.2.14). Catalysed by amidophosphoribosyltransferase: purF (CVIC12175_1243).
(2) 5-Phosphoribosylamine <=> 5'-Phosphoribosylglycinamide. ATP + 5-Phosphoribosylamine + Glycine <=> ADP + Orthophosphate + 5'-Phosphoribosylglycinamide (R04144, EC 6.3.4.13). Catalysed by phosphoribosylamine---glycine ligase: purD (CVIC12175_0553).
(3) 5'-Phosphoribosylglycinamide <=> 5'-Phosphoribosyl-N-formylglycinamide. 10-Formyltetrahydrofolate + 5'-Phosphoribosylglycinamide <=> Tetrahydrofolate + 5'-Phosphoribosyl-N-formylglycinamide (R04325, EC 2.1.2.2). Catalysed by phosphoribosylglycinamide formyltransferase 1: purN (CVIC12175_1540).
(4) 5'-Phosphoribosyl-N-formylglycinamide <=> 2-(Formamido)-N1-(5'-phosphoribosyl)acetamidine. ATP + 5'-Phosphoribosyl-N-formylglycinamide + L-Glutamine + H2O <=> ADP + Orthophosphate + 2-(Formamido)-N1-(5'-phosphoribosyl)acetamidine + L-Glutamate (R04463, EC 6.3.5.3). Catalysed by phosphoribosylformylglycinamidine synthase subunit PurS: purS (CVIC12175_0855); phosphoribosylformylglycinamidine synthase subunit PurQ / glutaminase: purQ (CVIC12175_0856); phosphoribosylformylglycinamidine synthase subunit PurL: purL (CVIC12175_1140).
(5) 2-(Formamido)-N1-(5'-phosphoribosyl)acetamidine <=> Aminoimidazole ribotide. ATP + 2-(Formamido)-N1-(5'-phosphoribosyl)acetamidine <=> ADP + Orthophosphate + Aminoimidazole ribotide (R04208, EC 6.3.3.1). Catalysed by phosphoribosylformylglycinamidine cyclo-ligase: purM (CVIC12175_1618).
(6) Aminoimidazole ribotide <=> 5-Carboxyamino-1-(5-phospho-D-ribosyl)imidazole. Reaction R07404. No gene is listed for this step.
(7) 5-Carboxyamino-1-(5-phospho-D-ribosyl)imidazole <=> 1-(5-Phospho-D-ribosyl)-5-amino-4-imidazolecarboxylate (R07405, EC 5.4.99.18). Catalysed by 5-(carboxyamino)imidazole ribonucleotide mutase: purE (CVIC12175_0818).
(8) 1-(5-Phospho-D-ribosyl)-5-amino-4-imidazolecarboxylate <=> 1-(5'-Phosphoribosyl)-5-amino-4-(N-succinocarboxamide)-imidazole. ATP + 1-(5-Phospho-D-ribosyl)-5-amino-4-imidazolecarboxylate + L-Aspartate <=> ADP + Orthophosphate + 1-(5'-Phosphoribosyl)-5-amino-4-(N-succinocarboxamide)-imidazole (R04591, EC 6.3.2.6). Catalysed by phosphoribosylaminoimidazole-succinocarboxamide synthase: purC (CVIC12175_0854).
(9) 1-(5'-Phosphoribosyl)-5-amino-4-(N-succinocarboxamide)-imidazole <=> 1-(5'-Phosphoribosyl)-5-amino-4-imidazolecarboxamide. 1-(5'-Phosphoribosyl)-5-amino-4-(N-succinocarboxamide)-imidazole <=> Fumarate + 1-(5'-Phosphoribosyl)-5-amino-4-imidazolecarboxamide (R04559, EC 4.3.2.2). Catalysed by adenylosuccinate lyase: purB.
(10) 1-(5'-Phosphoribosyl)-5-amino-4-imidazolecarboxamide <=> 1-(5'-Phosphoribosyl)-5-formamido-4-imidazolecarboxamide. 10-Formyltetrahydrofolate + 1-(5'-Phosphoribosyl)-5-amino-4-imidazolecarboxamide <=> Tetrahydrofolate + 1-(5'-Phosphoribosyl)-5-formamido-4-imidazolecarboxamide (R04560, EC 2.1.2.3). Catalysed by phosphoribosylaminoimidazolecarboxamide formyltransferase / IMP cyclohydrolase: purH (CVIC12175_1138).
(11) 1-(5'-Phosphoribosyl)-5-formamido-4-imidazolecarboxamide <=> IMP. IMP + H2O <=> 1-(5'-Phosphoribosyl)-5-formamido-4-imidazolecarboxamide (R01127, EC 3.5.4.10). Catalysed by phosphoribosylaminoimidazolecarboxamide formyltransferase / IMP cyclohydrolase: purH.

Reaction sequence 40 (genes listed for only part of it)
(1) Acetyl-CoA <=> Pyruvate. 2 Reduced ferredoxin + Acetyl-CoA + CO2 + 2 H+ <=> 2 Oxidized ferredoxin + Pyruvate + CoA (R01196, EC 1.2.7.1, 1.2.7.11). Catalysed by 2-oxoglutarate/2-oxoacid ferredoxin oxidoreductase subunit alpha: oorA; 2-oxoglutarate/2-oxoacid ferredoxin oxidoreductase subunit beta: oorB; pyruvate-ferredoxin/flavodoxin oxidoreductase: por (CVIC12175_1194). Alternatively: Pyruvate + CoA + Oxidized flavodoxin <=> Acetyl-CoA + CO2 + Reduced flavodoxin (R10866, EC 1.2.8.1). Catalysed by pyruvate-ferredoxin/flavodoxin oxidoreductase: por.
(2) Pyruvate <=> Phosphoenolpyruvate. Reaction R00199 or R00206. No gene is listed for this step.
(3) Phosphoenolpyruvate <=> Oxaloacetate. Reaction R00345. No gene is listed for this step.
* Alternative to steps 2-3: Pyruvate <=> Oxaloacetate. ATP + Pyruvate + HCO3- <=> ADP + Orthophosphate + Oxaloacetate (R00344, EC 6.4.1.1). Catalysed by pyruvate carboxylase subunit A: pycA (CVIC12175_0988); pyruvate carboxylase subunit B: pycB (CVIC12175_1078).
(4) Oxaloacetate <=> (S)-Malate. Reaction R00342 (mdh), as in step 10 of reaction sequence 38.
(5) (S)-Malate <=> Fumarate. Reaction R01082 (fumC), as in step 9 of reaction sequence 38.
(6) Fumarate <=> Succinate. Reaction R02164 (frdA, frdB, frdC), as in step 8 of reaction sequence 38.
(7) Succinate <=> Succinyl-CoA. Reaction R00405. No gene is listed for this step.
(8) Succinyl-CoA <=> 2-Oxoglutarate. Reaction R01197 (oorA, oorB, oorD, oorC), as in the alternative to steps 4-5 of reaction sequence 38.
(9) 2-Oxoglutarate <=> Isocitrate. Reaction R00267 (icd), as in step 3 of reaction sequence 11.
(10) Isocitrate <=> cis-Aconitate. Reaction R01900 (acnB), as in step 2 of reaction sequence 11.
(11) cis-Aconitate <=> Citrate. Reaction R01325 (acnB), as in step 2 of reaction sequence 11.
(12) Citrate <=> (3S)-Citryl-CoA. Reaction R01322. No gene is listed for this step.
(13) (3S)-Citryl-CoA <=> Oxaloacetate + Acetyl-CoA. Reaction R00354. No gene is listed for this step.

Reaction sequence 41 (genes listed for only part of it)
(1) UDP-N-acetyl-alpha-D-glucosamine <=> UDP-3-O-(3-hydroxytetradecanoyl)-N-acetylglucosamine. (3R)-3-Hydroxytetradecanoyl-[acyl-carrier protein] + UDP-N-acetyl-alpha-D-glucosamine <=> Acyl-carrier protein + UDP-3-O-(3-hydroxytetradecanoyl)-N-acetylglucosamine (R04567, EC 2.3.1.129). Catalysed by UDP-N-acetylglucosamine acyltransferase: lpxA (CVIC12175_0252).
(2) UDP-3-O-(3-hydroxytetradecanoyl)-N-acetylglucosamine <=> UDP-3-O-(3-hydroxytetradecanoyl)-D-glucosamine. UDP-3-O-(3-hydroxytetradecanoyl)-N-acetylglucosamine + H2O <=> UDP-3-O-(3-hydroxytetradecanoyl)-D-glucosamine + Acetate (R04587, EC 3.5.1.108). Catalysed by UDP-3-O-[3-hydroxymyristoyl] N-acetylglucosamine deacetylase: lpxC (CVIC12175_1363).
(3) UDP-3-O-(3-hydroxytetradecanoyl)-D-glucosamine <=> UDP-2,3-bis(3-hydroxytetradecanoyl)glucosamine. UDP-3-O-(3-hydroxytetradecanoyl)-D-glucosamine + (3R)-3-Hydroxytetradecanoyl-[acyl-carrier protein] <=> UDP-2,3-bis(3-hydroxytetradecanoyl)glucosamine + Acyl-carrier protein (R04550, EC 2.3.1.191). Catalysed by UDP-3-O-[3-hydroxymyristoyl] glucosamine N-acyltransferase: lpxD (CVIC12175_0802).
(4) UDP-2,3-bis(3-hydroxytetradecanoyl)glucosamine <=> Lipid X. UDP-2,3-bis(3-hydroxytetradecanoyl)glucosamine + H2O <=> UMP + Lipid X (R04549, EC 3.6.1.54). Catalysed by UDP-2,3-diacylglucosamine hydrolase: lpxH (CVIC12175_0264).
(5) UDP-2,3-bis(3-hydroxytetradecanoyl)glucosamine + Lipid X <=> Lipid A disaccharide. UDP-2,3-bis(3-hydroxytetradecanoyl)glucosamine + Lipid X <=> UDP + Lipid A disaccharide (R04606, EC 2.4.1.182). Catalysed by lipid-A-disaccharide synthase: lpxB (CVIC12175_0261).
(6) Lipid A disaccharide <=> 2,3,2'3'-Tetrakis(3-hydroxytetradecanoyl)-D-glucosaminyl-1,6-beta-D-glucosamine 1,4'-bisphosphate. ATP + Lipid A disaccharide <=> ADP + 2,3,2'3'-Tetrakis(3-hydroxytetradecanoyl)-D-glucosaminyl-1,6-beta-D-glucosamine 1,4'-bisphosphate (R04657, EC 2.7.1.130). Catalysed by tetraacyldisaccharide 4'-kinase: lpxK (CVIC12175_0741).
(7) 2,3,2'3'-Tetrakis(3-hydroxytetradecanoyl)-D-glucosaminyl-1,6-beta-D-glucosamine 1,4'-bisphosphate <=> 3-Deoxy-D-manno-octulosonyl-lipid IV(A). 2,3,2'3'-Tetrakis(3-hydroxytetradecanoyl)-D-glucosaminyl-1,6-beta-D-glucosamine 1,4'-bisphosphate + CMP-3-deoxy-D-manno-octulosonate <=> 3-Deoxy-D-manno-octulosonyl-lipid IV(A) + CMP (R04658, EC 2.4.99.12). Catalysed by 3-deoxy-D-manno-octulosonic-acid transferase: kdtA (CVIC12175_0813).
(8) 3-Deoxy-D-manno-octulosonyl-lipid IV(A) <=> KDO2-lipid IVA. 3-Deoxy-D-manno-octulosonyl-lipid IV(A) + CMP-3-deoxy-D-manno-octulosonate <=> KDO2-lipid IVA + CMP (R05074, EC 2.4.99.13). Catalysed by 3-deoxy-D-manno-octulosonic-acid transferase: kdtA.
(9) KDO2-lipid IVA <=> Lauroyl-KDO2-lipid IV(A). Dodecanoyl-[acyl-carrier protein] + KDO2-lipid IVA <=> Lauroyl-KDO2-lipid IV(A) + Acyl-carrier protein (R05146, EC 2.3.1.241). Catalysed by Kdo2-lipid IVA lauroyltransferase/acyltransferase: waaM (CVIC12175_0224).
(10) Lauroyl-KDO2-lipid IV(A) <=> KDO2-lipid A. Reaction R05075. No gene is listed for this step.

Reaction sequence 42 (genes listed for only part of it)
(1) GTP <=> 2,5-Diamino-6-(5-phospho-D-ribosylamino)pyrimidin-4(3H)-one. GTP + 4 H2O <=> Formate + 2,5-Diamino-6-(5-phospho-D-ribosylamino)pyrimidin-4(3H)-one + 2 Orthophosphate (R00425, EC 3.5.4.25). Catalysed by GTP cyclohydrolase II: ribA (CVIC12175_0028); 3,4-dihydroxy 2-butanone 4-phosphate synthase / GTP cyclohydrolase II: ribAB (CVIC12175_0782).
(2) 2,5-Diamino-6-(5-phospho-D-ribosylamino)pyrimidin-4(3H)-one <=> 5-Amino-6-(5'-phosphoribosylamino)uracil. 2,5-Diamino-6-(5-phospho-D-ribosylamino)pyrimidin-4(3H)-one + H2O <=> 5-Amino-6-(5'-phosphoribosylamino)uracil + Ammonia (R03459, EC 3.5.4.26). Catalysed by diaminohydroxyphosphoribosylaminopyrimidine deaminase / 5-amino-6-(5-phosphoribosylamino)uracil reductase: ribD (CVIC12175_1356).
(3) 5-Amino-6-(5'-phosphoribosylamino)uracil <=> 5-Amino-6-(5'-phospho-D-ribitylamino)uracil. 5-Amino-6-(5'-phospho-D-ribitylamino)uracil + NADP+ <=> 5-Amino-6-(5'-phosphoribosylamino)uracil + NADPH + H+ (R03458, EC 1.1.1.193). Catalysed by diaminohydroxyphosphoribosylaminopyrimidine deaminase / 5-amino-6-(5-phosphoribosylamino)uracil reductase: ribD.
(4) 5-Amino-6-(5'-phospho-D-ribitylamino)uracil <=> 5-Amino-6-(1-D-ribitylamino)uracil. Reaction R07280. No gene is listed for this step.
(5) New starting compound: D-Ribulose 5-phosphate <=> L-3,4-Dihydroxybutan-2-one 4-phosphate. D-Ribulose 5-phosphate <=> L-3,4-Dihydroxybutan-2-one 4-phosphate + Formate (R07281, EC 4.1.99.12). Catalysed by 3,4-dihydroxy 2-butanone 4-phosphate synthase / GTP cyclohydrolase II: ribAB.
(6) 5-Amino-6-(1-D-ribitylamino)uracil + L-3,4-Dihydroxybutan-2-one 4-phosphate <=> 6,7-Dimethyl-8-(D-ribityl)lumazine. 5-Amino-6-(1-D-ribitylamino)uracil + L-3,4-Dihydroxybutan-2-one 4-phosphate <=> 6,7-Dimethyl-8-(D-ribityl)lumazine + 2 H2O + Orthophosphate (R04457, EC 2.5.1.78). Catalysed by 6,7-dimethyl-8-ribityllumazine synthase: ribH (CVIC12175_1189).
(7) 6,7-Dimethyl-8-(D-ribityl)lumazine <=> Riboflavin. 2 6,7-Dimethyl-8-(D-ribityl)lumazine <=> Riboflavin + 5-Amino-6-(1-D-ribitylamino)uracil (R00066, EC 2.5.1.9). Catalysed by riboflavin synthase: ribE (CVIC12175_1325).
(8) Riboflavin <=> FMN. ATP + Riboflavin <=> ADP + FMN (R00549, EC 2.7.1.26). Catalysed by riboflavin kinase / FMN adenylyltransferase: ribF (CVIC12175_0863).
(9) FMN <=> FAD. ATP + FMN <=> Diphosphate + FAD (R00161, EC 2.7.7.2). Catalysed by riboflavin kinase / FMN adenylyltransferase: ribF.

Reaction sequence 43 (genes listed for only part of it)
(1) alpha-D-Glucose <=> alpha-D-Glucose 6-phosphate. Reaction R01786 or R02189 or R09085. No gene is listed for this step.
(2) alpha-D-Glucose 6-phosphate <=> D-Fructose 6-phosphate (R13199, EC 5.3.1.9). Catalysed by glucose-6-phosphate isomerase: pgi (CVIC12175_0590).
(3) D-Fructose 6-phosphate <=> D-Fructose 1,6-bisphosphate. Reaction R00756 or R05805. No gene is listed for this step.
(4) D-Fructose 1,6-bisphosphate <=> Glycerone phosphate + D-Glyceraldehyde 3-phosphate. Reaction R01068 (fbaA), as in step 7 of reaction sequence 8.
(5) Glycerone phosphate <=> D-Glyceraldehyde 3-phosphate. Reaction R01015 (tpiA), as in step 6 of reaction sequence 8.
(6) D-Glyceraldehyde 3-phosphate <=> 3-Phospho-D-glyceroyl phosphate. Reaction R01061 (gapA), as in step 5 of reaction sequence 8.
(7) 3-Phospho-D-glyceroyl phosphate <=> 3-Phospho-D-glycerate. Reaction R01512 (pgk), as in step 4 of reaction sequence 8.
(8) 3-Phospho-D-glycerate <=> 2-Phospho-D-glycerate. Reaction R01518 (pgm), as in step 3 of reaction sequence 8.
(9) 2-Phospho-D-glycerate <=> Phosphoenolpyruvate. Reaction R00658 (eno), as in step 2 of reaction sequence 8.
(10) Phosphoenolpyruvate <=> Pyruvate. ATP + Pyruvate <=> ADP + Phosphoenolpyruvate (R00200, EC 2.7.1.40). Catalysed by pyruvate kinase: pykF (CVIC12175_1114).

Reaction sequence 44 (genes listed for only part of it)
(1) D-Glyceraldehyde 3-phosphate + Pyruvate <=> 1-Deoxy-D-xylulose 5-phosphate. Pyruvate + D-Glyceraldehyde 3-phosphate <=> 1-Deoxy-D-xylulose 5-phosphate + CO2 (R05636, EC 2.2.1.7). Catalysed by 1-deoxy-D-xylulose-5-phosphate synthase: dxs (CVIC12175_1302).
(2) 1-Deoxy-D-xylulose 5-phosphate <=> 2-C-Methyl-D-erythritol 4-phosphate. 2-C-Methyl-D-erythritol 4-phosphate + NADP+ <=> 1-Deoxy-D-xylulose 5-phosphate + NADPH + H+ (R05688, EC 1.1.1.267). Catalysed by 1-deoxy-D-xylulose-5-phosphate reductoisomerase: dxr (CVIC12175_1396).
(3) 2-C-Methyl-D-erythritol 4-phosphate <=> 4-(Cytidine 5'-diphospho)-2-C-methyl-D-erythritol. 2-C-Methyl-D-erythritol 4-phosphate + CTP <=> 4-(Cytidine 5'-diphospho)-2-C-methyl-D-erythritol + Diphosphate (R05633, EC 2.7.7.60). Catalysed by 2-C-methyl-D-erythritol 4-phosphate cytidylyltransferase / 2-C-methyl-D-erythritol 2,4-cyclodiphosphate synthase: ispDF (CVIC12175_1628).
(4) 4-(Cytidine 5'-diphospho)-2-C-methyl-D-erythritol <=> 2-Phospho-4-(cytidine 5'-diphospho)-2-C-methyl-D-erythritol. 4-(Cytidine 5'-diphospho)-2-C-methyl-D-erythritol + ATP <=> 2-Phospho-4-(cytidine 5'-diphospho)-2-C-methyl-D-erythritol + ADP (R05634, EC 2.7.1.148). Catalysed by 4-diphosphocytidyl-2-C-methyl-D-erythritol kinase: ispE (CVIC12175_0787).
(5) 2-Phospho-4-(cytidine 5'-diphospho)-2-C-methyl-D-erythritol <=> 2-C-Methyl-D-erythritol 2,4-cyclodiphosphate. 2-Phospho-4-(cytidine 5'-diphospho)-2-C-methyl-D-erythritol <=> 2-C-Methyl-D-erythritol 2,4-cyclodiphosphate + CMP (R05637, EC 4.6.1.12). Catalysed by 2-C-methyl-D-erythritol 4-phosphate cytidylyltransferase / 2-C-methyl-D-erythritol 2,4-cyclodiphosphate synthase: ispDF.
(6) 2-C-Methyl-D-erythritol 2,4-cyclodiphosphate <=> 1-Hydroxy-2-methyl-2-butenyl 4-diphosphate. 2-C-Methyl-D-erythritol 2,4-cyclodiphosphate + 2 Reduced ferredoxin <=> 1-Hydroxy-2-methyl-2-butenyl 4-diphosphate + H2O + 2 Oxidized ferredoxin (R08689, EC 1.17.7.1). Catalysed by (E)-4-hydroxy-3-methylbut-2-enyl-diphosphate synthase: ispG (CVIC12175_0968). Alternatively: 1-Hydroxy-2-methyl-2-butenyl 4-diphosphate + H2O + Oxidized flavodoxin <=> 2-C-Methyl-D-erythritol 2,4-cyclodiphosphate + Reduced flavodoxin (R10859, EC 1.17.7.3). Catalysed by (E)-4-hydroxy-3-methylbut-2-enyl-diphosphate synthase: ispG.
(7) 1-Hydroxy-2-methyl-2-butenyl 4-diphosphate <=> Isopentenyl diphosphate. 1-Hydroxy-2-methyl-2-butenyl 4-diphosphate + 2 Reduced ferredoxin + 2 H+ <=> Isopentenyl diphosphate + 2 Oxidized ferredoxin + H2O (R05884, EC 1.17.7.4). Catalysed by 4-hydroxy-3-methylbut-2-en-1-yl diphosphate reductase: ispH (CVIC12175_0563).
(8) Isopentenyl diphosphate <=> Dimethylallyl diphosphate. Reaction R01123. No gene is listed for this step.

Reaction sequence 45 (genes listed for only part of it)
(1) Oxaloacetate + Propanoyl-CoA <=> 2-Methylcitrate. 2-Methylcitrate + CoA <=> Propanoyl-CoA + Oxaloacetate + H2O (R00931, EC 2.3.3.5). Catalysed by 2-methylcitrate synthase: prpC.
(2) 2-Methylcitrate <=> 2-Methyl-trans-aconitate. Reaction R11263. No gene is listed for this step.
(3) 2-Methyl-trans-aconitate <=> (Z)-But-2-ene-1,2,3-tricarboxylate. Reaction R11264. No gene is listed for this step.
* Alternative to steps 2-3: 2-Methylcitrate <=> (Z)-But-2-ene-1,2,3-tricarboxylate. 2-Methylcitrate <=> (Z)-But-2-ene-1,2,3-tricarboxylate + H2O (R04424, EC 4.2.1.79). Catalysed by 2-methylcitrate dehydratase: prpD (CVIC12175_1098).
(4) (Z)-But-2-ene-1,2,3-tricarboxylate <=> (2S,3R)-3-Hydroxybutane-1,2,3-tricarboxylate. (2S,3R)-3-Hydroxybutane-1,2,3-tricarboxylate <=> (Z)-But-2-ene-1,2,3-tricarboxylate + H2O (R04425, EC 4.2.1.99). Catalysed by aconitate hydratase 2 / 2-methylisocitrate dehydratase: acnB.
(5) (2S,3R)-3-Hydroxybutane-1,2,3-tricarboxylate <=> Succinate. (2S,3R)-3-Hydroxybutane-1,2,3-tricarboxylate <=> Pyruvate + Succinate (R00409, EC 4.1.3.30). Catalysed by methylisocitrate lyase: prpB (CVIC12175_1096).
(6) Succinate <=> Fumarate. Reaction R02164 (frdA, frdB, frdC), as in step 8 of reaction sequence 38.
(7) Fumarate <=> (S)-Malate. Reaction R01082 (fumC), as in step 9 of reaction sequence 38.
(8) (S)-Malate <=> Oxaloacetate. Reaction R00342 (mdh), as in step 10 of reaction sequence 38. Alternatively: Reaction R00361 (mqo), as in step 10 of reaction sequence 38.

Reaction sequence 46 (genes listed for only part of it)
(1) Sulfur-carrier protein <=> Adenylyl-[sulfur-carrier protein]. Sulfur-carrier protein + ATP <=> Adenylyl-[sulfur-carrier protein] + Diphosphate (R07459, EC 2.7.7.73). Catalysed by sulfur carrier protein ThiS adenylyltransferase: thiF (CVIC12175_0608).
(2) Adenylyl-[sulfur-carrier protein] <=> Thiocarboxy-[sulfur-carrier protein]. Reaction R07461. No gene is listed for this step.
(3) New starting compound: L-Tyrosine <=> Iminoglycine. L-Tyrosine + S-Adenosyl-L-methionine + Reduced acceptor <=> Iminoglycine + 4-Cresol + 5'-Deoxyadenosine + L-Methionine + Acceptor (R10246, EC 4.1.99.19). Catalysed by 2-iminoacetate synthase: thiH (CVIC12175_0606).
(4) 1-Deoxy-D-xylulose 5-phosphate + Iminoglycine + Thiocarboxy-[sulfur-carrier protein] <=> 2-[(2R,5Z)-2-Carboxy-4-methylthiazol-5(2H)-ylidene]ethyl phosphate. 1-Deoxy-D-xylulose 5-phosphate + Iminoglycine + Thiocarboxy-[sulfur-carrier protein] <=> 2-[(2R,5Z)-2-Carboxy-4-methylthiazol-5(2H)-ylidene]ethyl phosphate + Sulfur-carrier protein + 2 H2O (R10247, EC 2.8.1.10). Catalysed by thiazole synthase: thiG (CVIC12175_0607).
(5) 2-[(2R,5Z)-2-Carboxy-4-methylthiazol-5(2H)-ylidene]ethyl phosphate <=> 2-(2-Carboxy-4-methylthiazol-5-yl)ethyl phosphate. Reaction R09977. No gene is listed for this step.
(6) New starting compound: Aminoimidazole ribotide <=> 4-Amino-2-methyl-5-(phosphooxymethyl)pyrimidine. Aminoimidazole ribotide + S-Adenosyl-L-methionine <=> 4-Amino-2-methyl-5-(phosphooxymethyl)pyrimidine + 5'-Deoxyadenosine + L-Methionine + Formate + CO (R03472, EC 4.1.99.17). Catalysed by phosphomethylpyrimidine synthase: thiC (CVIC12175_1629).
(7) 4-Amino-2-methyl-5-(phosphooxymethyl)pyrimidine <=> 4-Amino-5-hydroxymethyl-2-methylpyrimidine diphosphate. ATP + 4-Amino-2-methyl-5-(phosphooxymethyl)pyrimidine <=> ADP + 4-Amino-5-hydroxymethyl-2-methylpyrimidine diphosphate (R04509, EC 2.7.4.7). Catalysed by hydroxymethylpyrimidine/phosphomethylpyrimidine kinase: thiD (CVIC12175_1060).
(8) 4-Amino-5-hydroxymethyl-2-methylpyrimidine diphosphate + 2-(2-Carboxy-4-methylthiazol-5-yl)ethyl phosphate <=> Thiamin monophosphate. 4-Amino-5-hydroxymethyl-2-methylpyrimidine diphosphate + 2-(2-Carboxy-4-methylthiazol-5-yl)ethyl phosphate <=> Thiamin monophosphate + Diphosphate + CO2 (R10712, EC 2.5.1.3). Catalysed by thiamine-phosphate pyrophosphorylase: thiE (CVIC12175_0530), CVIC12175_0899.
(9) Thiamin monophosphate <=> Thiamin diphosphate. ATP + Thiamin monophosphate <=> ADP + Thiamin diphosphate (R00617, EC 2.7.4.16). Catalysed by thiamine-monophosphate kinase: thiL (CVIC12175_0595).

Reaction sequence 47 (genes listed for only part of it)
(1) L-Aspartate <=> 4-Phospho-L-aspartate. Reaction R00480 (lysC), as in step 1 of reaction sequence 4.
(2) 4-Phospho-L-aspartate <=> L-Aspartate 4-semialdehyde. Reaction R02291 (asd), as in step 2 of reaction sequence 4.
(3) L-Aspartate 4-semialdehyde <=> L-Homoserine. Reaction R01773 (hom), as in step 3 of reaction sequence 14. Alternatively: Reaction R01775 (hom), as in step 3 of reaction sequence 14.
(4) L-Homoserine <=> O-Succinyl-L-homoserine. Succinyl-CoA + L-Homoserine <=> CoA + O-Succinyl-L-homoserine (R01777, EC 2.3.1.46). Catalysed by homoserine O-acetyltransferase/O-succinyltransferase: metX (CVIC12175_1035).
(5) O-Succinyl-L-homoserine <=> L-Cystathionine. Reaction R03260. No gene is listed for this step.
(6) From the product of step 3: L-Homoserine <=> O-Phospho-L-homoserine. Reaction R01771 (thrB), as in step 4 of reaction sequence 14.
(7) O-Phospho-L-homoserine <=> L-Cystathionine. Reaction R13363. No gene is listed for this step.
(8) L-Cystathionine <=> L-Homocysteine. Reaction R01286. No gene is listed for this step.
(9) L-Homocysteine <=> L-Methionine. 5-Methyltetrahydropteroyltri-L-glutamate + L-Homocysteine <=> Tetrahydropteroyltri-L-glutamate + L-Methionine (R04405, EC 2.1.1.14). Catalysed by 5-methyltetrahydropteroyltriglutamate--homocysteine methyltransferase: metE (CVIC12175_0804).

Reaction sequence 48
(1) L-Glutamine <=> Carbamoyl phosphate. 2 ATP + L-Glutamine + HCO3- + H2O <=> 2 ADP + Orthophosphate + L-Glutamate + Carbamoyl phosphate (R00575, EC 6.3.5.5). Catalysed by carbamoyl-phosphate synthase large subunit: carB (CVIC12175_0256); carbamoyl-phosphate synthase small subunit: carA (CVIC12175_1212).
(2) Carbamoyl phosphate <=> N-Carbamoyl-L-aspartate. Carbamoyl phosphate + L-Aspartate <=> Orthophosphate + N-Carbamoyl-L-aspartate (R01397, EC 2.1.3.2). Catalysed by aspartate carbamoyltransferase catalytic subunit: pyrB (CVIC12175_0277).
(3) N-Carbamoyl-L-aspartate <=> (S)-Dihydroorotate. (S)-Dihydroorotate + H2O <=> N-Carbamoyl-L-aspartate (R01993, EC 3.5.2.3). Catalysed by dihydroorotase: pyrC2 (CVIC12175_0276).
(4) (S)-Dihydroorotate <=> Orotate. (S)-Dihydroorotate + Quinone <=> Orotate + Hydroquinone (R01868, EC 1.3.5.2). Catalysed by dihydroorotate dehydrogenase: pyrD (CVIC12175_0886).
(5) Orotate + 5-Phospho-alpha-D-ribose 1-diphosphate <=> Orotidine 5'-phosphate. Orotidine 5'-phosphate + Diphosphate <=> Orotate + 5-Phospho-alpha-D-ribose 1-diphosphate (R01870, EC 2.4.2.10). Catalysed by orotate phosphoribosyltransferase: pyrE (CVIC12175_1529).
(6) Orotidine 5'-phosphate <=> UMP. Orotidine 5'-phosphate <=> UMP + CO2 (R00965, EC 4.1.1.23). Catalysed by orotidine-5'-phosphate decarboxylase: pyrF (CVIC12175_1187).

Reaction sequence 49 (genes listed for only part of it)
(1) UDP <=> dUDP. Reaction R02018 (nrdA, nrdB), as in step 7 of reaction sequence 7.
(2) dUDP <=> dUTP. Reaction R02331 (ndk), as in step 8 of reaction sequence 7.
(3) dUTP <=> dUMP. Reaction R02100. No gene is listed for this step.
(4) dUMP <=> dTMP. 5,10-Methylenetetrahydrofolate + dUMP + NADPH + H+ <=> Tetrahydrofolate + dTMP + NADP+ (R06613, EC 2.1.1.148). Catalysed by thymidylate synthase (FAD): thyX (CVIC12175_0162).
(5) dTMP <=> dTDP. ATP + dTMP <=> ADP + dTDP (R02094, EC 2.7.4.9). Catalysed by dTMP kinase: tmk (CVIC12175_0676).
(6) dTDP <=> dTTP. ATP + dTDP <=> ADP + dTTP (R02093, EC 2.7.4.6). Catalysed by nucleoside-diphosphate kinase: ndk.

Reaction sequence 50 (genes listed for only part of it)
(1) UDP-N-acetyl-alpha-D-glucosamine <=> UDP-2-acetamido-2,6-dideoxy-beta-L-arabino-hexos-4-ulose. UDP-N-acetyl-alpha-D-glucosamine <=> UDP-2-acetamido-2,6-dideoxy-beta-L-arabino-hexos-4-ulose + H2O (R09697, EC 4.2.1.115). Catalysed by UDP-N-acetylglucosamine 4,6-dehydratase: pseB (CVIC12175_1417).
(2) UDP-2-acetamido-2,6-dideoxy-beta-L-arabino-hexos-4-ulose <=> UDP-4-amino-4,6-dideoxy-N-acetyl-beta-L-altrosamine. UDP-4-amino-4,6-dideoxy-N-acetyl-beta-L-altrosamine + 2-Oxoglutarate <=> UDP-2-acetamido-2,6-dideoxy-beta-L-arabino-hexos-4-ulose + L-Glutamate (R09825, EC 2.6.1.92). Catalysed by UDP-4-amino-4,6-dideoxy-L-N-acetyl-beta-L-altrosamine transaminase: pseC (CVIC12175_0290).
(3) UDP-4-amino-4,6-dideoxy-N-acetyl-beta-L-altrosamine <=> UDP-2,4-bis(acetamido)-2,4,6-trideoxy-beta-L-altropyranose. UDP-4-amino-4,6-dideoxy-N-acetyl-beta-L-altrosamine + Acetyl-CoA <=> UDP-2,4-bis(acetamido)-2,4,6-trideoxy-beta-L-altropyranose + CoA (R09842, EC 2.3.1.202). Catalysed by UDP-4-amino-4,6-dideoxy-N-acetyl-beta-L-altrosamine N-acetyltransferase: pseH (CVIC12175_0229).
(4) UDP-2,4-bis(acetamido)-2,4,6-trideoxy-beta-L-altropyranose <=> 2,4-Bis(acetamido)-2,4,6-trideoxy-beta-L-altropyranose. Reaction R09834. No gene is listed for this step.
(5) 2,4-Bis(acetamido)-2,4,6-trideoxy-beta-L-altropyranose <=> Pseudaminic acid. 2,4-Bis(acetamido)-2,4,6-trideoxy-beta-L-altropyranose + Phosphoenolpyruvate + H2O <=> Pseudaminic acid + Orthophosphate (R09841, EC 2.5.1.97). Catalysed by pseudaminic acid synthase: pseI (CVIC12175_0323).
(6) Pseudaminic acid <=> CMP-pseudaminic acid. Pseudaminic acid + CTP <=> CMP-pseudaminic acid + Diphosphate (R09843, EC 2.7.7.81). Catalysed by pseudaminic acid cytidylyltransferase: pseF (CVIC12175_0330).

Reaction sequence 51 (genes listed for only part of it)
(1) L-Valine <=> 3-Methyl-2-oxobutanoic acid. Reaction R01214 (ilvE), as in step 5 of reaction sequence 2.
(2) 3-Methyl-2-oxobutanoic acid <=> 2-Dehydropantoate. 5,10-Methylenetetrahydrofolate + 3-Methyl-2-oxobutanoic acid + H2O <=> Tetrahydrofolate + 2-Dehydropantoate (R01226, EC 2.1.2.11). Catalysed by 3-methyl-2-oxobutanoate hydroxymethyltransferase: panB (CVIC12175_0435).
(3) 2-Dehydropantoate <=> (R)-Pantoate. Reaction R02472. No gene is listed for this step.
(4) New starting compound: L-Aspartate <=> beta-Alanine. L-Aspartate <=> beta-Alanine + CO2 (R00489, EC 4.1.1.11). Catalysed by aspartate 1-decarboxylase: panD (CVIC12175_0080).
(5) (R)-Pantoate + beta-Alanine <=> Pantothenate. ATP + (R)-Pantoate + beta-Alanine <=> AMP + Diphosphate + Pantothenate (R02473, EC 6.3.2.1). Catalysed by pantoate--beta-alanine ligase: panC (CVIC12175_0385).

Reaction sequence 52 (genes listed for only part of it)
(1) D-Erythrose 4-phosphate <=> 4-Phospho-D-erythronate. Reaction R01825. No gene is listed for this step.
(2) 4-Phospho-D-erythronate <=> 2-Oxo-3-hydroxy-4-phosphobutanoate. Reaction R04210. No gene is listed for this step.
(3) 2-Oxo-3-hydroxy-4-phosphobutanoate <=> O-Phospho-4-hydroxy-L-threonine. O-Phospho-4-hydroxy-L-threonine + 2-Oxoglutarate <=> 2-Oxo-3-hydroxy-4-phosphobutanoate + L-Glutamate (R05085, EC 2.6.1.52). Catalysed by phosphoserine aminotransferase: serC.
(4) O-Phospho-4-hydroxy-L-threonine <=> 2-Amino-3-oxo-4-phosphonooxybutyrate. O-Phospho-4-hydroxy-L-threonine + NAD+ <=> 2-Amino-3-oxo-4-phosphonooxybutyrate + NADH + H+ (R05681, EC 1.1.1.262). Catalysed by 4-hydroxythreonine-4-phosphate dehydrogenase: pdxA (CVIC12175_0983).
(5) 2-Amino-3-oxo-4-phosphonooxybutyrate <=> 3-Amino-2-oxopropyl phosphate. 2-Amino-3-oxo-4-phosphonooxybutyrate <=> 3-Amino-2-oxopropyl phosphate + CO2 (R07406, EC 1.1.1.262). Catalysed by 4-hydroxythreonine-4-phosphate dehydrogenase: pdxA.
(6) 3-Amino-2-oxopropyl phosphate <=> Pyridoxine phosphate. 3-Amino-2-oxopropyl phosphate + 1-Deoxy-D-xylulose 5-phosphate <=> Pyridoxine phosphate + Orthophosphate + 2 H2O (R05838, EC 2.6.99.2). Catalysed by pyridoxine 5-phosphate synthase: pdxJ (CVIC12175_0984).
(7) Pyridoxine phosphate <=> Pyridoxal phosphate. Reaction R00278. No gene is listed for this step.

Reaction sequence 53 (genes listed for only part of it)
(1) AMP <=> IMP. Reaction R00181. No gene is listed for this step.
(2) IMP <=> Inosine. IMP + H2O <=> Inosine + Orthophosphate (R01126, EC 3.1.3.5). Catalysed by 5'/3'-nucleotidase: surE (CVIC12175_0260); 5'-nucleotidase / UDP-sugar diphosphatase: ushA (CVIC12175_0074).
(3) From the substrate of step 1: AMP <=> Adenosine. AMP + H2O <=> Adenosine + Orthophosphate (R00183, EC 3.1.3.5). Catalysed by 5'/3'-nucleotidase: surE; 5'-nucleotidase / UDP-sugar diphosphatase: ushA.
(4) Adenosine <=> Inosine. Adenosine + H2O <=> Inosine + Ammonia (R01560, EC 3.5.4.4). Catalysed by purine-nucleoside/S-methyl-5'-thioadenosine phosphorylase / adenosine deaminase: CVIC12175_1324.

The pathway described above: Metabolic pathways - Campylobacter vicugnae
KEGG pathway camz01100
